Unassigned in Bacteroides uniformis CL03T12C37
Subsystem of AGORA2 Bacteroides uniformis CL03T12C37, a genome-scale metabolic model of Bacteroides uniformis CL03T12C37, version 2.01. It holds 4 reactions and 9 genes.

1. Oxaloacetate Decarboxylase, EC 1.1.1.38, 1.1.1.40, 4.1.1.-, 4.1.1.3
   H+ + Oxaloacetate => CO2 + Pyruvate  (cytosol)
   Genes: HMPREF1073_RS12035 or (HMPREF1073_RS09135 or HMPREF1073_RS12030) or (HMPREF1073_RS14820 or HMPREF1073_RS12025)

2. ATP:(R)-Glycerate 3-Phosphotransferase Ec:2.7.1.31
   ATP + D-glycerate => 3-Phospho-D-glycerate + ADP + H+  (cytosol)
   Genes: (WP_005836320.1 or HMPREF1073_RS09560) or HMPREF1073_RS11705

3. Isocitrate:NADP+ Oxidoreductase (Decarboxylating) Ec:1.1.1.42
   Isocitrate + NADP+ <=> oxalatosuccinate(3-) + H+ + NADPH  (cytosol)
   Genes: HMPREF1073_RS01295

4. Oxalosuccinate:NADP+ Oxidoreductase (Decarboxylating) Ec:1.1.1.42
   oxalatosuccinate(3-) + H+ => 2-Oxoglutarate + CO2  (cytosol)
   Genes: HMPREF1073_RS01295

Genes: HMPREF1073_RS12035, HMPREF1073_RS09135, HMPREF1073_RS12030, HMPREF1073_RS14820, HMPREF1073_RS12025, HMPREF1073_RS01295, WP_005836320.1, HMPREF1073_RS09560, HMPREF1073_RS11705